Biosynthesis of cofactors - Gallus gallus (chicken)
KEGG pathway gga01240
Organism: Gallus gallus (chicken) (Eukaryotes > Animals > Birds > Galliformes)
The steps and any description are KEGG's general ones. This genome's genes are matched to them by orthology.
Class: Pathway map

## Heme biosynthesis, animals and fungi, glycine => heme (module M00868, complete in this genome)
(1) Glycine => 5-Aminolevulinate. Succinyl-CoA + Glycine <=> 5-Aminolevulinate + CoA + CO2 (R00830, EC 2.3.1.37). Catalysed by 5-aminolevulinate synthase: ALAS1 (552895).
(2) 5-Aminolevulinate => Porphobilinogen. 2 5-Aminolevulinate <=> Porphobilinogen + 2 H2O (R00036, EC 4.2.1.24). Catalysed by porphobilinogen synthase: ALAD (417273).
(3) Porphobilinogen => Hydroxymethylbilane. 4 Porphobilinogen + H2O <=> Hydroxymethylbilane + 4 Ammonia (R00084, EC 2.5.1.61). Catalysed by hydroxymethylbilane synthase: HMBS (419701).
(4) Hydroxymethylbilane => Uroporphyrinogen III. Hydroxymethylbilane <=> Uroporphyrinogen III + H2O (R03165, EC 4.2.1.75). Catalysed by uroporphyrinogen-III synthase: UROS (426223).
(5) Uroporphyrinogen III => Coproporphyrinogen III. Uroporphyrinogen III <=> Coproporphyrinogen III + 4 CO2 (R03197, EC 4.1.1.37). Catalysed by uroporphyrinogen decarboxylase: UROD (424590).
(6) Coproporphyrinogen III => Protoporphyrinogen IX. Coproporphyrinogen III + Oxygen <=> Protoporphyrinogen IX + 2 CO2 + 2 H2O (R03220, EC 1.3.3.3). Catalysed by coproporphyrinogen III oxidase: CPOX (418377).
(7) Protoporphyrinogen IX => Protoporphyrin. Protoporphyrinogen IX + 3 Oxygen <=> Protoporphyrin + 3 Hydrogen peroxide (R03222, EC 1.3.3.4). Catalysed by protoporphyrinogen/coproporphyrinogen III oxidase: PPOX (107051238).
(8) Protoporphyrin => Heme. Protoporphyrin + Fe2+ <=> Heme + 2 H+ (R00310, EC 4.98.1.1). Catalysed by protoporphyrin/coproporphyrin ferrochelatase: FECH (374020).

## NAD biosynthesis, tryptophan => quinolinate => NAD (module M00912, complete in this genome)
(1) L-Tryptophan => L-Formylkynurenine. L-Tryptophan + Oxygen <=> L-Formylkynurenine (R00678, EC 1.13.11.11, 1.13.11.52). Catalysed by tryptophan 2,3-dioxygenase: TDO2 (422409); indoleamine 2,3-dioxygenase: IDO2 (426785).
(2) L-Formylkynurenine => L-Kynurenine. L-Formylkynurenine + H2O <=> Formate + L-Kynurenine (R01959, EC 3.5.1.9). Catalysed by arylformamidase: AFMID (769005).
(3) L-Kynurenine => 3-Hydroxy-L-kynurenine. L-Kynurenine + Oxygen + NADPH + H+ <=> 3-Hydroxy-L-kynurenine + NADP+ + H2O (R01960, EC 1.14.13.9). Catalysed by kynurenine 3-monooxygenase: KMO (424041).
(4) 3-Hydroxy-L-kynurenine => 3-Hydroxyanthranilate. 3-Hydroxy-L-kynurenine + H2O <=> 3-Hydroxyanthranilate + L-Alanine (R02668, EC 3.7.1.3). Catalysed by kynureninase: KYNU (424302).
(5) 3-Hydroxyanthranilate => 2-Amino-3-carboxymuconate semialdehyde. 3-Hydroxyanthranilate + Oxygen <=> 2-Amino-3-carboxymuconate semialdehyde (R02665, EC 1.13.11.6). Catalysed by 3-hydroxyanthranilate 3,4-dioxygenase: HAAO (421396).
(6) 2-Amino-3-carboxymuconate semialdehyde => Quinolinate. Quinolinate + H2O <=> 2-Amino-3-carboxymuconate semialdehyde (R04293). Non-enzymatic.
(7) Quinolinate => Nicotinate D-ribonucleotide. Nicotinate D-ribonucleotide + Diphosphate + CO2 <=> Quinolinate + 5-Phospho-alpha-D-ribose 1-diphosphate (R03348, EC 2.4.2.19). Catalysed by nicotinate-nucleotide pyrophosphorylase (carboxylating): QPRT (107051294).
(8) Nicotinate D-ribonucleotide => Deamino-NAD+. ATP + Nicotinate D-ribonucleotide <=> Diphosphate + Deamino-NAD+ (R03005, EC 2.7.7.1, 2.7.7.18). Catalysed by nicotinamide mononucleotide adenylyltransferase: NMNAT1 (101748948), NMNAT3 (424820), NMNAT2 (771393).
(9) Deamino-NAD+ => NAD+. ATP + Deamino-NAD+ + L-Glutamine + H2O <=> AMP + Diphosphate + NAD+ + L-Glutamate (R00257, EC 6.3.5.1). Catalysed by NAD+ synthase (glutamine-hydrolysing): NADSYN1 (422983).

## Ubiquinone biosynthesis, eukaryotes, 4-hydroxybenzoate + polyprenyl-PP => ubiquinone (module M00128, complete in this genome)
(1) 4-Hydroxybenzoate + all-trans-Polyprenyl diphosphate => 4-Hydroxy-3-polyprenylbenzoate. all-trans-Polyprenyl diphosphate + 4-Hydroxybenzoate <=> 4-Hydroxy-3-polyprenylbenzoate + Diphosphate (R05000, EC 2.5.1.39). Catalysed by 4-hydroxybenzoate polyprenyltransferase: COQ2 (422605).
(2) 4-Hydroxy-3-polyprenylbenzoate => 3,4-Dihydroxy-5-polyprenylbenzoate. 4-Hydroxy-3-polyprenylbenzoate + 2 Reduced [2Fe-2S] ferredoxin + Oxygen + 2 H+ <=> 3,4-Dihydroxy-5-polyprenylbenzoate + 2 Oxidized [2Fe-2S] ferredoxin + H2O (R08770, EC 1.14.15.45). Catalysed by 4-hydroxy-3-polyprenylbenzoate 5-hydroxylase / 2-methoxy-6-polyprenylphenol 4-hydroxylase: COQ6 (423342).
(3) 3,4-Dihydroxy-5-polyprenylbenzoate => 3-Methoxy-4-hydroxy-5-polyprenylbenzoate. 3,4-Dihydroxy-5-polyprenylbenzoate + S-Adenosyl-L-methionine <=> 3-Methoxy-4-hydroxy-5-polyprenylbenzoate + S-Adenosyl-L-homocysteine (R08771, EC 2.1.1.114). Catalysed by polyprenyldihydroxybenzoate methyltransferase / 3-demethylubiquinol 3-O-methyltransferase: COQ3 (421797).
(4) 3-Methoxy-4-hydroxy-5-polyprenylbenzoate => 2-Polyprenyl-6-methoxyphenol. 3-Methoxy-4-hydroxy-5-polyprenylbenzoate <=> 2-Polyprenyl-6-methoxyphenol + CO2 (R08772, EC 4.1.1.130). Catalysed by 4-hydroxy-3-methoxy-5-polyprenylbenzoate decarboxylase: COQ4 (417219).
(5) 2-Polyprenyl-6-methoxyphenol => 2-Methoxy-6-all-trans-polyprenyl-1,4-benzoquinol. 2-Polyprenyl-6-methoxyphenol + 2 Reduced [2Fe-2S] ferredoxin + Oxygen + 2 H+ <=> 2-Methoxy-6-all-trans-polyprenyl-1,4-benzoquinol + 2 Oxidized [2Fe-2S] ferredoxin + H2O (R13426, EC 1.14.15.46). Catalysed by 4-hydroxy-3-polyprenylbenzoate 5-hydroxylase / 2-methoxy-6-polyprenylphenol 4-hydroxylase: COQ6.
(6) 2-Methoxy-6-all-trans-polyprenyl-1,4-benzoquinol => 5-Methoxy-2-methyl-3-(all-trans-polyprenyl)benzene-1,4-diol. S-Adenosyl-L-methionine + 2-Methoxy-6-all-trans-polyprenyl-1,4-benzoquinol <=> S-Adenosyl-L-homocysteine + 5-Methoxy-2-methyl-3-(all-trans-polyprenyl)benzene-1,4-diol (R09737, EC 2.1.1.201). Catalysed by 2-methoxy-6-polyprenyl-1,4-benzoquinol methylase: COQ5 (416975).
(7) 5-Methoxy-2-methyl-3-(all-trans-polyprenyl)benzene-1,4-diol => 2-Polyprenyl-3-methyl-6-methoxy-1,4-benzoquinone. Reaction R13456. No gene is listed for this step.
(8) 2-Polyprenyl-3-methyl-6-methoxy-1,4-benzoquinone => 2-Polyprenyl-3-methyl-5-hydroxy-6-methoxy-1,4-benzoquinone. 2-Polyprenyl-3-methyl-6-methoxy-1,4-benzoquinone + NADH + Oxygen <=> 2-Polyprenyl-3-methyl-5-hydroxy-6-methoxy-1,4-benzoquinone + NAD+ + H2O (R13408, EC 1.14.13.253). Catalysed by 3-demethoxyubiquinone 3-hydroxylase (NADH): COQ7 (416609).
(9) 2-Polyprenyl-3-methyl-5-hydroxy-6-methoxy-1,4-benzoquinone => Ubiquinone. 2-Polyprenyl-3-methyl-5-hydroxy-6-methoxy-1,4-benzoquinone + S-Adenosyl-L-methionine <=> Ubiquinone + S-Adenosyl-L-homocysteine (R08781, EC 2.1.1.64). Catalysed by polyprenyldihydroxybenzoate methyltransferase / 3-demethylubiquinol 3-O-methyltransferase: COQ3.

## Ascorbate biosynthesis, animals, glucose-1P => ascorbate (module M00129, complete in this genome)
(1) D-Glucose 1-phosphate => UDP-glucose. UTP + D-Glucose 1-phosphate <=> Diphosphate + UDP-glucose (R00289, EC 2.7.7.9). Catalysed by UTP--glucose-1-phosphate uridylyltransferase: UGP2 (373900).
(2) UDP-glucose => UDP-glucuronate. UDP-glucose + H2O + 2 NAD+ <=> UDP-glucuronate + 2 NADH + 2 H+ (R00286, EC 1.1.1.22). Catalysed by UDPglucose 6-dehydrogenase: UGDH (422792).
(3) UDP-glucuronate => beta-D-Glucuronoside. UDP-glucuronate + ROH <=> UDP + beta-D-Glucuronoside (R01383, EC 2.4.1.17). Catalysed by glucuronosyltransferase: 101749599, 101750052, 121111295, 121111296, UGT2A1 (422660), UGT1A1 (424028).
(4) beta-D-Glucuronoside => D-Glucuronate. H2O + beta-D-Glucuronoside <=> D-Glucuronate + Alcohol (R01478, EC 3.2.1.31). Catalysed by beta-glucuronidase: GUSB (427823).
(5) D-Glucuronate => L-Gulonate. L-Gulonate + NADP+ <=> D-Glucuronate + NADPH + H+ (R01481, EC 1.1.1.2). Catalysed by alcohol dehydrogenase (NADP+): AKR1A1 (424599).
(6) L-Gulonate => L-Gulono-1,4-lactone. L-Gulono-1,4-lactone + H2O <=> L-Gulonate (R02933, EC 3.1.1.17). Catalysed by gluconolactonase: RGN (395480), RGNL (428008).
(7) L-Gulono-1,4-lactone => Ascorbate. L-Gulono-1,4-lactone + Oxygen <=> L-xylo-Hexulonolactone + Hydrogen peroxide (R03184, EC 1.1.3.8). Catalysed by L-gulonolactone oxidase: 770996. Then: Ascorbate <=> L-xylo-Hexulonolactone (R00647). Non-enzymatic. Alternatively: L-Gulono-1,4-lactone + Oxygen <=> Ascorbate + Hydrogen peroxide (R10053, EC 1.1.3.8). Catalysed by L-gulonolactone oxidase: 770996.

## Adenine ribonucleotide biosynthesis, IMP => ADP,ATP (module M00049, complete in this genome)
(1) IMP => N6-(1,2-Dicarboxyethyl)-AMP. GTP + IMP + L-Aspartate <=> GDP + Orthophosphate + N6-(1,2-Dicarboxyethyl)-AMP (R01135, EC 6.3.4.4). Catalysed by adenylosuccinate synthase: ADSS2 (428579), ADSS1 (776127).
(2) N6-(1,2-Dicarboxyethyl)-AMP => AMP. N6-(1,2-Dicarboxyethyl)-AMP <=> Fumarate + AMP (R01083, EC 4.3.2.2). Catalysed by adenylosuccinate lyase: ADSL (396540).
(3) AMP => ADP. ATP + AMP <=> 2 ADP (R00127, EC 2.7.4.3). Catalysed by adenylate kinase: AK1 (396002), AK5 (424555), AK4 (424697), AK2 (428227), AK7 (428907), AK8 (430522); adenylate kinase: AK6 (425215); adenylate/nucleoside-diphosphate kinase: AK9 (771077). Alternatively: Nucleoside triphosphate + AMP <=> NDP + ADP (R00333, EC 2.7.4.10). Catalysed by nucleoside-triphosphate--adenylate kinase: AK3 (426534).
(4) ADP => ATP. ATP + NDP <=> ADP + Nucleoside triphosphate (R00331, EC 2.7.4.6). Catalysed by nucleoside-diphosphate kinase: NME7 (100858145), 112530034, NME4 (395915), NME2 (395916), NME3 (416399), NME1 (422094), NME6 (426866); adenylate/nucleoside-diphosphate kinase: AK9.

## Pyrimidine ribonucleotide biosynthesis, UMP => UDP/UTP,CDP/CTP (module M00052, complete in this genome)
(1) UMP <=> UDP. ATP + UMP <=> ADP + UDP (R00158, EC 2.7.4.14). Catalysed by UMP-CMP kinase: CMPK1 (429100); UMP-CMP kinase 2, mitochondrial: CMPK2 (421921).
(2) UDP <=> UTP. ATP + UDP <=> ADP + UTP (R00156, EC 2.7.4.6). Catalysed by nucleoside-diphosphate kinase: NME7, 112530034, NME4, NME2, NME3, NME1, NME6; adenylate/nucleoside-diphosphate kinase: AK9.
(3) UTP => CTP. ATP + UTP + Ammonia <=> ADP + Orthophosphate + CTP (R00571, EC 6.3.4.2). Catalysed by CTP synthase: CTPS2 (418620), CTPS1 (419561). Alternatively: ATP + UTP + L-Glutamine + H2O <=> ADP + Orthophosphate + CTP + L-Glutamate (R00573, EC 6.3.4.2). Catalysed by CTP synthase: CTPS2, CTPS1.
(4) CTP <=> CDP. ATP + CDP <=> ADP + CTP (R00570, EC 2.7.4.6). Catalysed by nucleoside-diphosphate kinase: NME7, 112530034, NME4, NME2, NME3, NME1, NME6; adenylate/nucleoside-diphosphate kinase: AK9.

## C1-unit interconversion, eukaryotes (module M00141, complete in this genome)
(1) Tetrahydrofolate => 5,10-Methylenetetrahydrofolate. 5,10-Methylenetetrahydrofolate + Glycine + H2O <=> Tetrahydrofolate + L-Serine (R00945, EC 2.1.2.1). Catalysed by glycine hydroxymethyltransferase: SHMT1 (416520).
(2) 5,10-Methylenetetrahydrofolate <=> 5,10-Methenyltetrahydrofolate. 5,10-Methylenetetrahydrofolate + NADP+ <=> 5,10-Methenyltetrahydrofolate + NADPH (R01220, EC 1.5.1.5). Catalysed by methylenetetrahydrofolate dehydrogenase (NADP+) / methenyltetrahydrofolate cyclohydrolase / formyltetrahydrofolate synthetase: MTHFD1 (423508). Alternatively: 5,10-Methylenetetrahydrofolate + NAD+ <=> 5,10-Methenyltetrahydrofolate + NADH (R01218, EC 1.5.1.15). Catalysed by methylenetetrahydrofolate dehydrogenase(NAD+) / 5,10-methenyltetrahydrofolate cyclohydrolase: MTHFD2 (426126), MTHFD2L (770327).
(3) 5,10-Methenyltetrahydrofolate <=> 10-Formyltetrahydrofolate. 5,10-Methenyltetrahydrofolate + H2O <=> 10-Formyltetrahydrofolate + H+ (R01655, EC 3.5.4.9). Catalysed by methylenetetrahydrofolate dehydrogenase (NADP+) / methenyltetrahydrofolate cyclohydrolase / formyltetrahydrofolate synthetase: MTHFD1; methylenetetrahydrofolate dehydrogenase(NAD+) / 5,10-methenyltetrahydrofolate cyclohydrolase: MTHFD2, MTHFD2L.
(4) 10-Formyltetrahydrofolate => Tetrahydrofolate. Tetrahydrofolate + Formate + ATP <=> ADP + Orthophosphate + 10-Formyltetrahydrofolate (R00943, EC 6.3.4.3). Catalysed by methylenetetrahydrofolate dehydrogenase (NADP+) / methenyltetrahydrofolate cyclohydrolase / formyltetrahydrofolate synthetase: MTHFD1; monofunctional C1-tetrahydrofolate synthase, mitochondrial: MTHFD1L (421633).

## Molybdenum cofactor biosynthesis, GTP => molybdenum cofactor (module M00880, complete in this genome)
(1) GTP => (8S)-3',8-Cyclo-7,8-dihydroguanosine 5'-triphosphate. GTP + S-Adenosyl-L-methionine + Reduced acceptor <=> (8S)-3',8-Cyclo-7,8-dihydroguanosine 5'-triphosphate + 5'-Deoxyadenosine + L-Methionine + Acceptor (R09394, EC 4.1.99.22). Catalysed by GTP 3',8-cyclase / cyclic pyranopterin monophosphate synthase: MOCS1 (395270).
(2) (8S)-3',8-Cyclo-7,8-dihydroguanosine 5'-triphosphate => Precursor Z. (8S)-3',8-Cyclo-7,8-dihydroguanosine 5'-triphosphate + H2O <=> Precursor Z + Diphosphate (R11372, EC 4.6.1.17). Catalysed by GTP 3',8-cyclase / cyclic pyranopterin monophosphate synthase: MOCS1.
(3) Precursor Z => Molybdopterin. Precursor Z + 2 Thiocarboxy-[sulfur-carrier protein] <=> Molybdopterin + 2 Sulfur-carrier protein (R09395, EC 2.8.1.12). Catalysed by molybdopterin synthase catalytic subunit: MOCS2 (427199).
(4) Molybdopterin => Adenylated molybdopterin. ATP + Molybdopterin <=> Diphosphate + Adenylated molybdopterin (R09726, EC 2.7.7.75). Catalysed by gephyrin: GPHN (428878).
(5) Adenylated molybdopterin => Molybdoenzyme molybdenum cofactor. Adenylated molybdopterin + Molybdate <=> Molybdoenzyme molybdenum cofactor + AMP + H2O (R09735, EC 2.10.1.1). Catalysed by gephyrin: GPHN.

## Lipoic acid biosynthesis, animals and bacteria, octanoyl-ACP => dihydrolipoyl-H => dihydrolipoyl-E2 (module M00883, complete in this genome)
(1) Octanoyl-[acp] => [Glycine cleavage system H]-N6-octanoyl-L-lysine. Octanoyl-[acp] + Glycine cleavage system H <=> [Glycine cleavage system H]-N6-octanoyl-L-lysine + Acyl-carrier protein (R12428, EC 2.3.1.181). Catalysed by lipoyl(octanoyl) transferase 2: LIPT2 (107052471).
(2) [Glycine cleavage system H]-N6-octanoyl-L-lysine => Dihydrolipoylprotein. [Glycine cleavage system H]-N6-octanoyl-L-lysine + [Fe-S] cluster scaffold protein carrying a [4Fe-4S]2+ cluster + 2 S-Adenosyl-L-methionine + 2 Reduced [2Fe-2S] ferredoxin + 8 H+ <=> Dihydrolipoylprotein + [Fe-S] cluster scaffold protein + 2 Hydrogen sulfide + 4 Fe2+ + 2 L-Methionine + 2 5'-Deoxyadenosine + 2 Oxidized [2Fe-2S] ferredoxin (R12424, EC 2.8.1.8). Catalysed by lipoyl synthase: LIAS (422791).
(3) Dihydrolipoylprotein => Enzyme N6-(dihydrolipoyl)lysine. Dihydrolipoylprotein + Lipoyl-carrier protein E2 <=> Glycine cleavage system H + Enzyme N6-(dihydrolipoyl)lysine (R12432, EC 2.3.1.204). Catalysed by lipoyltransferase 1: LIPT1 (418697).

## Glutathione biosynthesis, glutamate => glutathione (module M00118, complete in this genome)
(1) L-Glutamate => gamma-L-Glutamyl-L-cysteine. ATP + L-Glutamate + L-Cysteine <=> ADP + Orthophosphate + gamma-L-Glutamyl-L-cysteine (R00894, EC 6.3.2.2). Catalysed by glutamate---cysteine ligase catalytic subunit: GCLC (421894); glutamate---cysteine ligase regulatory subunit: GCLM (424492).
(2) gamma-L-Glutamyl-L-cysteine => Glutathione. ATP + gamma-L-Glutamyl-L-cysteine + Glycine <=> ADP + Orthophosphate + Glutathione (R00497, EC 6.3.2.3). Catalysed by glutathione synthase: GSS (428135).

## De novo pyrimidine biosynthesis, glutamine (+ PRPP) => UMP (module M00051, partly present)
(1) L-Glutamine => Carbamoyl phosphate. 2 ATP + L-Glutamine + HCO3- + H2O <=> 2 ADP + Orthophosphate + L-Glutamate + Carbamoyl phosphate (R00575, EC 6.3.5.5). Catalysed by carbamoyl-phosphate synthase / aspartate carbamoyltransferase / dihydroorotase: CAD (428659).
(2) Carbamoyl phosphate => N-Carbamoyl-L-aspartate. Carbamoyl phosphate + L-Aspartate <=> Orthophosphate + N-Carbamoyl-L-aspartate (R01397, EC 2.1.3.2). Catalysed by carbamoyl-phosphate synthase / aspartate carbamoyltransferase / dihydroorotase: CAD.
(3) N-Carbamoyl-L-aspartate => (S)-Dihydroorotate. (S)-Dihydroorotate + H2O <=> N-Carbamoyl-L-aspartate (R01993, EC 3.5.2.3). Catalysed by carbamoyl-phosphate synthase / aspartate carbamoyltransferase / dihydroorotase: CAD.
(4) (S)-Dihydroorotate => Orotate. (S)-Dihydroorotate + Quinone <=> Orotate + Hydroquinone (R01868, EC 1.3.5.2). Catalysed by dihydroorotate dehydrogenase: DHODH (415876).
(5) Orotate + 5-Phospho-alpha-D-ribose 1-diphosphate => Orotidine 5'-phosphate. Orotidine 5'-phosphate + Diphosphate <=> Orotate + 5-Phospho-alpha-D-ribose 1-diphosphate (R01870, EC 2.4.2.10). Catalysed by uridine monophosphate synthetase: UMPS (424256).
(6) Orotidine 5'-phosphate => UMP. Orotidine 5'-phosphate <=> UMP + CO2 (R00965, EC 4.1.1.23). Catalysed by uridine monophosphate synthetase: UMPS.

## Heme biosynthesis, bacteria, glutamyl-tRNA => coproporphyrin III => heme (module M00926, partly present)
(1) L-Glutamyl-tRNA(Glu) => (S)-4-Amino-5-oxopentanoate. Reaction R04109. No gene is listed for this step.
(2) (S)-4-Amino-5-oxopentanoate => 5-Aminolevulinate. Reaction R02272. No gene is listed for this step.
(3) 5-Aminolevulinate => Porphobilinogen. Reaction R00036 (ALAD), as in step 2 of module M00868.
(4) Porphobilinogen => Hydroxymethylbilane. Reaction R00084 (HMBS), as in step 3 of module M00868.
(5) Hydroxymethylbilane => Uroporphyrinogen III. Reaction R03165 (UROS), as in step 4 of module M00868.
(6) Uroporphyrinogen III => Coproporphyrinogen III. Reaction R03197 (UROD), as in step 5 of module M00868.
(7) Coproporphyrinogen III => Coproporphyrin III. Coproporphyrinogen III + 3 Oxygen <=> Coproporphyrin III + 3 Hydrogen peroxide (R04178, EC 1.3.3.15). Catalysed by protoporphyrinogen/coproporphyrinogen III oxidase: PPOX.
(8) Coproporphyrin III => Fe-coproporphyrin III. Fe-coproporphyrin III + 2 H+ <=> Coproporphyrin III + Fe2+ (R11329, EC 4.99.1.9). Catalysed by protoporphyrin/coproporphyrin ferrochelatase: FECH.
(9) Fe-coproporphyrin III => Heme. Reaction R11522. No gene is listed for this step.

## NAD biosynthesis, aspartate => quinolinate => NAD (module M00115, partly present)
(1) L-Aspartate => Iminoaspartate. L-Aspartate + NAD+ <=> Iminoaspartate + NADH + H+ (R07410, EC 1.4.1.21). Catalysed by aspartate dehydrogenase: ASPDH (101749079). Alternatively: L-Aspartate + NADP+ <=> Iminoaspartate + NADPH + H+ (R07407, EC 1.4.1.21). Catalysed by aspartate dehydrogenase: ASPDH.
(2) Iminoaspartate => Quinolinate. Reaction R04292. No gene is listed for this step.
(3) Quinolinate => Nicotinate D-ribonucleotide. Reaction R03348 (QPRT), as in step 7 of module M00912.
(4) Nicotinate D-ribonucleotide => Deamino-NAD+. Reaction R03005 (NMNAT1, NMNAT3, NMNAT2), as in step 8 of module M00912.
(5) Deamino-NAD+ => NAD+. Reaction R00257 (NADSYN1), as in step 9 of module M00912.

## Lipoic acid biosynthesis, plants and bacteria, octanoyl-ACP => dihydrolipoyl-E2/H (module M00881, partly present)
(1) Octanoyl-[acp] => [Lipoyl-carrier protein E2]-N6-octanoyl-L-lysine. Octanoyl-[acp] + Lipoyl-carrier protein E2 <=> [Lipoyl-carrier protein E2]-N6-octanoyl-L-lysine + Acyl-carrier protein (R12427, EC 2.3.1.181). Catalysed by lipoyltransferase 1: LIPT1.
(2) [Lipoyl-carrier protein E2]-N6-octanoyl-L-lysine => Enzyme N6-(dihydrolipoyl)lysine. [Lipoyl-carrier protein E2]-N6-octanoyl-L-lysine + [Fe-S] cluster scaffold protein carrying a [4Fe-4S]2+ cluster + 2 S-Adenosyl-L-methionine + 2 Reduced [2Fe-2S] ferredoxin + 8 H+ <=> Enzyme N6-(dihydrolipoyl)lysine + [Fe-S] cluster scaffold protein + 2 Hydrogen sulfide + 4 Fe2+ + 2 L-Methionine + 2 5'-Deoxyadenosine + 2 Oxidized [2Fe-2S] ferredoxin (R12423, EC 2.8.1.8). Catalysed by lipoyl synthase: LIAS.
(3) From the substrate of step 1: Octanoyl-[acp] => [Glycine cleavage system H]-N6-octanoyl-L-lysine. Reaction R12428 (LIPT2), as in step 1 of module M00883.
(4) [Glycine cleavage system H]-N6-octanoyl-L-lysine => Dihydrolipoylprotein. Reaction R12424 (LIAS), as in step 2 of module M00883.

## Coenzyme A biosynthesis, pantothenate => CoA (module M00120, partly present)
(1) Pantothenate => D-4'-Phosphopantothenate. ATP + Pantothenate <=> ADP + D-4'-Phosphopantothenate (R03018, EC 2.7.1.33). Catalysed by type II pantothenate kinase: PANK3 (416170), PANK2 (422935), PANK1 (423792).
(2) D-4'-Phosphopantothenate => (R)-4'-Phosphopantothenoyl-L-cysteine. ATP + D-4'-Phosphopantothenate + L-Cysteine <=> AMP + Diphosphate + (R)-4'-Phosphopantothenoyl-L-cysteine (R04230, EC 6.3.2.51). Catalysed by phosphopantothenate---cysteine ligase (ATP): PPCS (100859789).
(3) (R)-4'-Phosphopantothenoyl-L-cysteine => Pantetheine 4'-phosphate. (R)-4'-Phosphopantothenoyl-L-cysteine <=> Pantetheine 4'-phosphate + CO2 (R03269, EC 4.1.1.36). Catalysed by phosphopantothenoylcysteine decarboxylase: PPCDC (427477).
(4) Pantetheine 4'-phosphate => Dephospho-CoA. Reaction R03035. No gene is listed for this step.
(5) Dephospho-CoA => CoA. Reaction R00130. No gene is listed for this step.

## Further reactions
* L-Glutamate => L-Glutamyl-tRNA(Glu). tRNA(Glu) + L-Glutamate + ATP <=> L-Glutamyl-tRNA(Glu) + Diphosphate + AMP (R05578, EC 6.1.1.17). Catalysed by glutamyl-tRNA synthetase: EARS2 (427672); bifunctional glutamyl/prolyl-tRNA synthetase: EPRS (421348).
* Malonyl-[acp] methyl ester => 3-Ketoglutaryl-[acp] methyl ester. Malonyl-[acp] methyl ester + Malonyl-[acyl-carrier protein] <=> 3-Ketoglutaryl-[acp] methyl ester + CO2 + Acyl-carrier protein (R10115, EC 2.3.1.179). Catalysed by 3-oxoacyl-[acyl-carrier-protein] synthase II: OXSM (420656).
* Glutaryl-[acp] methyl ester => 3-Ketopimeloyl-[acp] methyl ester. Glutaryl-[acp] methyl ester + Malonyl-[acyl-carrier protein] <=> 3-Ketopimeloyl-[acp] methyl ester + CO2 + Acyl-carrier protein (R10119, EC 2.3.1.179). Catalysed by 3-oxoacyl-[acyl-carrier-protein] synthase II: OXSM.
* Riboflavin => FMN. ATP + Riboflavin <=> ADP + FMN (R00549, EC 2.7.1.26). Catalysed by riboflavin kinase: RFK (427259), RFKL (431449).
* FMN => FAD. ATP + FMN <=> Diphosphate + FAD (R00161, EC 2.7.7.2). Catalysed by FAD synthetase: FLAD1 (100857898).
* 5-Methoxy-2-methyl-3-(all-trans-polyprenyl)benzene-1,4-diol => 3-Demethylubiquinol. 5-Methoxy-2-methyl-3-(all-trans-polyprenyl)benzene-1,4-diol + Reduced acceptor + Oxygen <=> 3-Demethylubiquinol + Acceptor + H2O (R12067, EC 1.14.99.60). Catalysed by 3-demethoxyubiquinol 3-hydroxylase: COQ7.
* Cob(II)yrinate a,c diamide => Adenosyl cobyrinate a,c diamide. 2 ATP + 2 Cob(II)yrinate a,c diamide + [Reduced NADPH---hemoprotein reductase] <=> 2 Triphosphate + 2 Adenosyl cobyrinate a,c diamide + [Oxidized NADPH---hemoprotein reductase] (R12184, EC 2.5.1.17). Catalysed by cob(I)alamin adenosyltransferase: MMAB (100859013).
* D-Fructose 6-phosphate => D-Mannose 6-phosphate. D-Mannose 6-phosphate <=> D-Fructose 6-phosphate (R00772, EC 5.3.1.8). Catalysed by mannose-6-phosphate isomerase: MPI (769765).
* D-Mannose 6-phosphate <=> D-Mannose 1-phosphate (R01818, EC 5.4.2.8). Catalysed by phosphomannomutase: PMM1 (417989), PMM2 (427679).
* D-Mannose 1-phosphate => GDP-mannose. GTP + D-Mannose 1-phosphate <=> Diphosphate + GDP-mannose (R00885, EC 2.7.7.13). Catalysed by mannose-1-phosphate guanylyltransferase: GMPPB (415924), GMPPA (769292).
* Dihydropteroate => Dihydrofolate. ATP + Dihydropteroate + L-Glutamate <=> ADP + Orthophosphate + Dihydrofolate (R02237, EC 6.3.2.17). Catalysed by folylpolyglutamate synthase: FPGS (417227).
* Dihydrofolate <=> Tetrahydrofolate. Tetrahydrofolate + NAD+ <=> Dihydrofolate + NADH + H+ (R00936, EC 1.5.1.3). Catalysed by dihydrofolate reductase: DHFR (427317).
* Dihydrofolate <=> Tetrahydrofolate. Tetrahydrofolate + NADP+ <=> Dihydrofolate + NADPH + H+ (R00939, EC 1.5.1.3). Catalysed by dihydrofolate reductase: DHFR.
* 2-Oxo-3-hydroxy-4-phosphobutanoate <=> O-Phospho-4-hydroxy-L-threonine. O-Phospho-4-hydroxy-L-threonine + 2-Oxoglutarate <=> 2-Oxo-3-hydroxy-4-phosphobutanoate + L-Glutamate (R05085, EC 2.6.1.52). Catalysed by phosphoserine aminotransferase: PSAT1 (427263).
* Pyridoxine phosphate => Pyridoxal phosphate. Pyridoxine phosphate + Oxygen <=> Hydrogen peroxide + Pyridoxal phosphate (R00278, EC 1.4.3.5). Catalysed by pyridoxamine 5'-phosphate oxidase: PNPO (100857383).
* Thiamin monophosphate => Thiamine. Thiamin monophosphate + H2O <=> Thiamine + Orthophosphate (R02135, EC 3.1.3.1). Catalysed by alkaline phosphatase: ALPI (100859876), ALPL (396317), ALPIL (424936).
* Thiamine => Thiamin diphosphate. ATP + Thiamine <=> AMP + Thiamin diphosphate (R00619, EC 2.7.6.2). Catalysed by thiamine pyrophosphokinase: TPK1 (420780).
* L-Valine <=> 3-Methyl-2-oxobutanoic acid. L-Valine + 2-Oxoglutarate <=> 3-Methyl-2-oxobutanoic acid + L-Glutamate (R01214, EC 2.6.1.42). Catalysed by branched-chain amino acid aminotransferase: BCAT1 (418193).
* 3-Aminopropanal => beta-Alanine. 3-Aminopropanal + NAD+ + H2O <=> beta-Alanine + NADH + H+ (R00904, EC 1.2.1.3). Catalysed by aldehyde dehydrogenase (NAD+): ALDH3A2 (417615).
* 7,8-Dihydroneopterin 3'-triphosphate => 7,8-Dihydroneopterin. 7,8-Dihydroneopterin 3'-triphosphate + 3 H2O <=> 7,8-Dihydroneopterin + 3 Orthophosphate (R04620, EC 3.1.3.1). Catalysed by alkaline phosphatase: ALPI, ALPL, ALPIL.
* Vitamin K1 epoxide => Phylloquinone. Phylloquinone + Oxidized dithiothreitol + H2O <=> Vitamin K1 epoxide + Dithiothreitol (R03511, EC 1.17.4.4). Catalysed by vitamin-K-epoxide reductase (warfarin-sensitive): VKORC1L1 (408253).
* Phylloquinone => Phylloquinol. Phylloquinone + NADH + H+ <=> Phylloquinol + NAD+ (R03816, EC 1.6.5.2). Catalysed by NAD(P)H dehydrogenase (quinone): NQO1 (769737).
* Heme => Heme O. Heme + H2O + trans,trans-Farnesyl diphosphate <=> Heme O + Diphosphate (R07411, EC 2.5.1.141). Catalysed by heme o synthase: COX10 (417329).
* Heme O => Heme A. Heme O + H2O + 2 Acceptor <=> Heme A + 2 Reduced acceptor (R07412, EC 1.17.99.9). Catalysed by heme a synthase: COX15 (423830).
* GTP => 7,8-Dihydroneopterin 3'-triphosphate. GTP + H2O <=> 7,8-Dihydroneopterin 3'-triphosphate + Formate (R00424, EC 3.5.4.16). Catalysed by GTP cyclohydrolase IA: GCH1 (396146).
* 7,8-Dihydroneopterin 3'-triphosphate => 6-Pyruvoyltetrahydropterin. 7,8-Dihydroneopterin 3'-triphosphate <=> 6-Pyruvoyltetrahydropterin + Triphosphate (R04286, EC 4.2.3.12). Catalysed by 6-pyruvoyltetrahydropterin/6-carboxytetrahydropterin synthase: PTS (374144).
* 6-Pyruvoyltetrahydropterin => Tetrahydrobiopterin. Tetrahydrobiopterin + 2 NADP+ <=> 6-Pyruvoyltetrahydropterin + 2 NADPH + 2 H+ (R08208, EC 1.1.1.153). Catalysed by sepiapterin reductase: SPR (425255).
* 2,3-Epoxymenaquinone => Menaquinone. 2,3-Epoxymenaquinone + Dithiothreitol <=> Menaquinone + Oxidized dithiothreitol + H2O (R09992, EC 1.17.4.4). Catalysed by vitamin-K-epoxide reductase (warfarin-sensitive): VKORC1L1.
* Menaquinone => Menaquinol. Menaquinone + H+ + NADH <=> Menaquinol + NAD+ (R02964, EC 1.6.5.2). Catalysed by NAD(P)H dehydrogenase (quinone): NQO1.
* NAD+ => NADP+. ATP + NAD+ <=> ADP + NADP+ (R00104, EC 2.7.1.23). Catalysed by NAD+ kinase: NADK (419403), NADK2 (427438).
* Dihydrofolate <=> Folate. Dihydrofolate + NAD+ <=> Folate + NADH + H+ (R02235, EC 1.5.1.3). Catalysed by dihydrofolate reductase: DHFR.
* Folate => Tetrahydrofolate. Tetrahydrofolate + 2 NAD+ <=> Folate + 2 NADH + 2 H+ (R00937, EC 1.5.1.3). Catalysed by dihydrofolate reductase: DHFR.
* Tetrahydrofolate <=> THF-L-glutamate. ATP + Tetrahydrofolate + L-Glutamate <=> ADP + Orthophosphate + THF-L-glutamate (R00942, EC 6.3.2.17). Catalysed by folylpolyglutamate synthase: FPGS.
* Folate => Tetrahydrofolate. Tetrahydrofolate + 2 NADP+ <=> Folate + 2 NADPH + 2 H+ (R00940, EC 1.5.1.3). Catalysed by dihydrofolate reductase: DHFR.
* Dihydrofolate <=> Folate. Dihydrofolate + NADP+ <=> Folate + NADPH + H+ (R02236, EC 1.5.1.3). Catalysed by dihydrofolate reductase: DHFR.
* Enzyme N6-(dihydrolipoyl)lysine <=> Enzyme N6-(lipoyl)lysine. Enzyme N6-(dihydrolipoyl)lysine + NAD+ <=> Enzyme N6-(lipoyl)lysine + NADH + H+ (R07618, EC 1.8.1.4). Catalysed by dihydrolipoyl dehydrogenase: DLD (417699).
* beta-Carotene => Retinal. beta-Carotene + Oxygen <=> 2 Retinal (R00032, EC 1.13.11.63). Catalysed by beta-carotene 15,15'-dioxygenase: BCO1 (395346).
* Pyridoxal <=> Pyridoxal phosphate. Pyridoxal phosphate + H2O <=> Pyridoxal + Orthophosphate (R00173, EC 3.1.3.74). Catalysed by pyridoxal phosphatase: PDXP (771207); pyridoxal phosphate phosphatase PHOSPHO2: PHOSPHO2 (424160).
* Pyridoxal <=> Pyridoxal phosphate. ATP + Pyridoxal <=> ADP + Pyridoxal phosphate (R00174, EC 2.7.1.35). Catalysed by pyridoxine kinase: PDXK (418549).
* L-Methionine => S-Adenosyl-L-methionine. Orthophosphate + Diphosphate + S-Adenosyl-L-methionine <=> ATP + L-Methionine + H2O (R00177, EC 2.5.1.6). Catalysed by S-adenosylmethionine synthetase: MAT2L2 (107049542), MAT2B (416165), MAT1A (423628), MAT2L (427292).
* Nicotinate => Nicotinate D-ribonucleotide. Nicotinate D-ribonucleotide + Diphosphate + ADP + Orthophosphate <=> Nicotinate + 5-Phospho-alpha-D-ribose 1-diphosphate + ATP + H2O + H+ (R01724, EC 6.3.4.21). Catalysed by nicotinate phosphoribosyltransferase: NAPRT (404301).
* Cob(I)alamin => Cobamide coenzyme. ATP + Cob(I)alamin <=> Triphosphate + Cobamide coenzyme (R01492, EC 2.5.1.17). Catalysed by cob(I)alamin adenosyltransferase: MMAB.
* Pyridoxine <=> Pyridoxine phosphate. ATP + Pyridoxine <=> ADP + Pyridoxine phosphate (R01909, EC 2.7.1.35). Catalysed by pyridoxine kinase: PDXK.
* Pyridoxine <=> Pyridoxine phosphate. Pyridoxine + Orthophosphate <=> Pyridoxine phosphate + H2O (R01911, EC 3.1.3.74). Catalysed by pyridoxal phosphatase: PDXP; pyridoxal phosphate phosphatase PHOSPHO2: PHOSPHO2.
* Retinol <=> Retinal. Retinol + NAD+ <=> Retinal + NADH + H+ (R02124, EC 1.1.1.105). Catalysed by all-trans-retinol dehydrogenase (NAD+): SDR16C5 (421130), SDR16C6 (428538).
* 3-(4-Hydroxyphenyl)pyruvate => Homogentisate. 3-(4-Hydroxyphenyl)pyruvate + Oxygen <=> Homogentisate + CO2 (R02521, EC 1.13.11.27). Catalysed by 4-hydroxyphenylpyruvate dioxygenase: HPD (416852).
* L-Cysteine => [Enzyme]-S-sulfanylcysteine. [Enzyme]-cysteine + L-Cysteine <=> [Enzyme]-S-sulfanylcysteine + L-Alanine (R07460, EC 2.8.1.7). Catalysed by cysteine desulfurase: NFS1 (419133).
* Retinol <=> Retinal. Retinol + NADP+ <=> Retinal + NADPH + H+ (R08379, EC 1.1.1.300). Catalysed by short-chain dehydrogenase/reductase 3: DHRS3 (419480); retinol dehydrogenase 12: RDH11 (423274).
* 7,8-Dihydrobiopterin => Tetrahydrobiopterin. Tetrahydrobiopterin + NADP+ <=> 7,8-Dihydrobiopterin + NADPH + H+ (R11765, EC 1.5.1.3). Catalysed by dihydrofolate reductase: DHFR.
* THF-polyglutamate <=> THF-polyglutamate. ATP + THF-polyglutamate(n) + L-Glutamate <=> ADP + Orthophosphate + THF-polyglutamate(n+1) (R04241, EC 6.3.2.17). Catalysed by folylpolyglutamate synthase: FPGS.
* THF-polyglutamate => Tetrahydrofolate. THF-polyglutamate + (n-1) H2O <=> Tetrahydrofolate + (n-1) L-Glutamate (R04242, EC 3.4.19.9). Catalysed by gamma-glutamyl hydrolase: GGH (421144).

## Modules complete in this genome
* Ubiquinone biosynthesis, eukaryotes, 4-hydroxybenzoate + polyprenyl-PP => ubiquinone (M00128)
* Ascorbate biosynthesis, animals, glucose-1P => ascorbate (M00129)
* Adenine ribonucleotide biosynthesis, IMP => ADP,ATP (M00049)
* Pyrimidine ribonucleotide biosynthesis, UMP => UDP/UTP,CDP/CTP (M00052)
* C1-unit interconversion, eukaryotes (M00141)
* Glutathione biosynthesis, glutamate => glutathione (M00118)
* Heme biosynthesis, animals and fungi, glycine => heme (M00868)
* Tetrahydrobiopterin biosynthesis, GTP => BH4 (M00842)
* Lipoic acid biosynthesis, eukaryotes, octanoyl-ACP => dihydrolipoyl-H (M00882)
* Lipoic acid biosynthesis, animals and bacteria, octanoyl-ACP => dihydrolipoyl-H => dihydrolipoyl-E2 (M00883)
* Molybdenum cofactor biosynthesis, GTP => molybdenum cofactor (M00880)
* NAD biosynthesis, tryptophan => quinolinate => NAD (M00912)
